One subsystem of Path2Models BMID000000141552, a genome-scale metabolic model of Porphyromonas gingivalis (strain ATCC BAA-308 / W83): 17 reactions and 16 genes.
The model assigns no subsystems; reactions are grouped by the KEGG pathway of their KEGG reaction, so a group may be only a fragment of its pathway. Arrows are two-way because the pipeline did not curate directions.

1. chorismate pyruvate-lyase (amino-accepting; anthranilate-forming), EC 4.1.3.27
   H(+) + anthranilate + H2O + pyruvate <-> NH4(+) + chorismate(2-)  (intracellular)
   Genes: PG0713
   KEGG R00985

2. 5-O-(1-Carboxyvinyl)-3-phosphoshikimate phosphate-lyase (chorismate-forming), EC 4.2.3.5
   chorismate(2-) + phosphate <-> 5-O-(1-carboxylatovinyl)-3-phosphonatoshikimate  (intracellular)
   Genes: PG1314 or MetaCyc_GHX8_1190_MONOMER
   KEGG R01714

3. Phosphoenolpyruvate:3-phosphoshikimate 5-O-(1-carboxyvinyl)-transferase, EC 2.5.1.19
   3-phosphoshikimate + phosphoenolpyruvate <-> 5-O-(1-carboxylatovinyl)-3-phosphonatoshikimate + phosphate  (intracellular)
   Genes: PG1944 or MetaCyc_GHX8_1755_MONOMER
   KEGG R03460

4. Chorismate pyruvate-lyase (amino-accepting), EC 4.1.3.27
   H(+) + anthranilate + pyruvate + L-glutamate <-> chorismate(2-) + L-glutamine zwitterion  (intracellular)
   Genes: PG0713 or MetaCyc_GHX8_650_MONOMER
   KEGG R00986

5. Chorismate pyruvatemutase, EC 5.4.99.5
   chorismate(2-) <-> prephenate  (intracellular)
   Genes: PG0885
   KEGG R01715

6. ATP:shikimate 3-phosphotransferase, EC 2.7.1.71
   H(+) + 3-phosphoshikimate + ADP <-> ATP + shikimate  (intracellular)
   Genes: PG1593 or MetaCyc_GHX8_1436_MONOMER
   KEGG R02412

7. Shikimate:NADP+ 3-oxidoreductase, EC 1.1.1.25, 1.1.1.282
   H(+) + NADPH + 3-Dehydroshikimate <-> NADP(+) + shikimate  (intracellular)
   Genes: PG0978 or MetaCyc_GHX8_887_MONOMER
   KEGG R02413

8. Shikimate:pyrroloquinoline-quinone 3-oxidoreductase, EC 1.1.5.8, 1.1.99.25
   3-Dehydroshikimate + pyrroloquinoline quinol(3-) <-> pyrroloquinoline quinone + shikimate  (intracellular)
   Genes: PG0978
   KEGG R02415

9. shikimate:NAD+ 3-oxidoreductase, EC 1.1.1.-, 1.1.1.25, 1.1.1.282
   H(+) + NADH(2-) + 3-Dehydroshikimate <-> shikimate + NAD(+)  (intracellular)
   Genes: PG0978
   KEGG R06847

10. 3-Dehydroquinate hydro-lyase, EC 4.2.1.10
   H2O + 3-Dehydroshikimate <-> (-)-3-dehydroquinate  (intracellular)
   Genes: PG1731 or MetaCyc_GHX8_1563_MONOMER
   KEGG R03084

11. 2-Dehydro-3-deoxy-D-arabino-heptonate 7-phosphate phosphate-lyase (cyclyzing), EC 4.2.3.4, 4.6.1.3
   (-)-3-dehydroquinate + phosphate <-> 7-phospho-2-dehydro-3-deoxy-D-arabino-heptonate  (intracellular)
   Genes: PG1247 or MetaCyc_GHX8_1127_MONOMER
   KEGG R03083

12. Phosphoenolpyruvate:D-erythrose-4-phosphate C-(1-carboxyvinyl)transferase (phosphate hydrolysing, 2-carboxy-2-oxoethyl-forming), EC 2.5.1.54, 4.1.2.15
   H2O + D-erythrose 4-phosphate(2-) + phosphoenolpyruvate <-> 7-phospho-2-dehydro-3-deoxy-D-arabino-heptonate + phosphate  (intracellular)
   Genes: MetaCyc_GHX8_808_MONOMER
   KEGG R01826

13. L-serine hydro-lyase (adding indole; L-tryptophan-forming), EC 4.2.1.122, 4.2.1.20
   H2O + L-tryptophan zwitterion <-> indole + L-serine  (intracellular)
   KEGG R00674

14. (1S,2R)-1-C-(indol-3-yl)glycerol 3-phosphate D-glyceraldehyde-3-phosphate-lyase, EC 4.1.2.8, 4.2.1.20
   indole + D-glyceraldehyde 3-phosphate <-> (1S,2R)-1-C-(indol-3-yl)glycerol 3-phosphate(2-)  (intracellular)
   KEGG R02340

15. 1-(2-Carboxyphenylamino)-1-deoxy-D-ribulose-5-phosphate carboxy-lyase(cyclizing), EC 4.1.1.48
   H(+) + 1-(2-carboxylatophenylamino)-1-deoxy-D-ribulose 5-phosphate(3-) <-> CO(2) + H2O + (1S,2R)-1-C-(indol-3-yl)glycerol 3-phosphate(2-)  (intracellular)
   KEGG R03508

16. N-(5-Phospho-D-ribosyl)anthranilate:pyrophosphate phosphoribosyl-transferase, EC 2.4.2.18
   anthranilate + 5-phosphoribosyl diphosphate <-> diphosphate(3-) + N-(5-phosphonato-beta-D-ribosyl)anthranilate  (intracellular)
   Genes: MetaCyc_GHX8_650_MONOMER
   KEGG R01073

17. N-(5-Phospho-beta-D-ribosyl)anthranilate ketol-isomerase, EC 5.3.1.24
   N-(5-phosphonato-beta-D-ribosyl)anthranilate <-> 1-(2-carboxylatophenylamino)-1-deoxy-D-ribulose 5-phosphate(3-)  (intracellular)
   Genes: MetaCyc_GHX8_650_MONOMER
   KEGG R03509

Genes: PG1314, MetaCyc_GHX8_1190_MONOMER, PG0713, MetaCyc_GHX8_650_MONOMER, PG0885, PG1944, MetaCyc_GHX8_1755_MONOMER, PG1593, MetaCyc_GHX8_1436_MONOMER, PG0978, MetaCyc_GHX8_887_MONOMER, PG1731, MetaCyc_GHX8_1563_MONOMER, PG1247, MetaCyc_GHX8_1127_MONOMER, MetaCyc_GHX8_808_MONOMER

Subsystem: Phenylalanine, tyrosine and tryptophan biosynthesis